One subsystem of v4.1.2 (Halion1/dFBA-Y.lipo), a genome-scale metabolic model of Yarrowia lipolytica: 54 reactions and 30 genes.

- H2O + oxaloacetate + propionyl-CoA -> 2-methylcitrate + CoA + H+ in the mitochondrion. 2-methylcitrate synthase (EC 2.3.3.1), encoded by YALI0E00638g or YALI0E02684g. PMID 16332871.
- (2S)-2-isopropyl-3-oxosuccinate + H+ -> 4-methyl-2-oxopentanoate + CO2 in the mitochondrion. 2-oxo-4-methyl-3-carboxypentanoate decarboxylation (EC 2.6.1.42), encoded by YALI0D01265g. Reaction included due to orthology and bidirectional BLAST with S. cerevisiae gene, added by getModelFromHomology
- 2-oxoglutarate + L-leucine <-> 4-methyl-2-oxopentanoate + L-glutamate in the mitochondrion. leucine transaminase (EC 2.6.1.42), encoded by YALI0D01265g. PMID 8798704. Reaction included due to orthology and bidirectional BLAST with S. cerevisiae gene, added by getModelFromHomology
- 2-acetamido-5-oxopentanoate + L-glutamate -> 2-oxoglutarate + N(2)-acetyl-L-ornithine in the mitochondrion. acteylornithine transaminase (EC 2.6.1.11), encoded by YALI0D22847g. Reaction included due to orthology and bidirectional BLAST with S. cerevisiae gene, added by getModelFromHomology
- 2-oxoglutarate + L-isoleucine <-> (S)-3-methyl-2-oxopentanoate + L-glutamate in the mitochondrion. isoleucine transaminase (EC 2.6.1.42), encoded by YALI0D01265g. PMID 8798704. Reaction included due to orthology and bidirectional BLAST with S. cerevisiae gene, added by getModelFromHomology
- L-glutamate + oxaloacetate -> 2-oxoglutarate + L-aspartate in the mitochondrion. aspartate transaminase (EC 2.6.1.1), encoded by YALI0B02178g or YALI0F29337g. PMID 1482685. Reaction included due to orthology with S. cerevisiae gene
- 2-oxoglutarate + L-alanine <-> L-glutamate + pyruvate in the mitochondrion. L-alanine transaminase (EC 2.6.1.2), encoded by YALI0D06325g. Reaction included due to orthology and bidirectional BLAST with S. cerevisiae gene, added by getModelFromHomology
- acetyl-CoA + L-glutamate -> CoA + H+ + N-acetyl-L-glutamate in the mitochondrion. N-acteylglutamate synthase (EC 2.3.1.1, 2.3.1.35), encoded by YALI0E13057g. Reaction included due to bidirectional BLAST with S. cerevisiae gene, added by getModelFromHomology
- ATP + N-acetyl-L-glutamate -> ADP + N-acetyl-L-gamma-glutamyl phosphate in the mitochondrion. acetylglutamate kinase (EC 1.2.1.38, 2.7.2.8), encoded by YALI0B17666g. Reaction included due to orthology and bidirectional BLAST with S. cerevisiae gene, added by getModelFromHomology
- H+ + N-acetyl-L-gamma-glutamyl phosphate + NADPH -> 2-acetamido-5-oxopentanoate + NADP(+) + phosphate in the mitochondrion. N-acetyl-g-glutamyl-phosphate reductase (EC 1.2.1.38, 2.7.2.8), encoded by YALI0B17666g. Reaction included due to orthology and bidirectional BLAST with S. cerevisiae gene, added by getModelFromHomology
- isocitrate + NADP(+) -> 2-oxoglutarate + CO2 + NADPH in the mitochondrion. isocitrate dehydrogenase (EC 1.1.1.42), encoded by YALI0F04095g. PMID 1989987, 8099357. Reaction included due to bidirectional BLAST with S. cerevisiae gene, added by getModelFromHomology
- 2-oxoglutarate + erythro-4-hydroxy-L-glutamic acid -> L-glutamate + 4-hydroxy-2-oxoglutarate in the mitochondrion. L-erythro-4-hydroxyglutamate:2-oxoglutarate aminotransferase (EC 2.6.1.1), encoded by YALI0B02178g or YALI0F29337g. Reaction included due to orthology with S. cerevisiae gene
- L-glutamate + N(2)-acetyl-L-ornithine -> N-acetyl-L-glutamate + ornithine in the mitochondrion. ornithine transacetylase (EC 2.3.1.1, 2.3.1.35), encoded by YALI0E13057g. Reaction included due to bidirectional BLAST with S. cerevisiae gene, added by getModelFromHomology
- 2-oxoglutarate + L-valine <-> 3-methyl-2-oxobutanoate + L-glutamate in the mitochondrion. valine transaminase, mitochondiral (EC 2.6.1.42), encoded by YALI0D01265g. PMID 9748245. Reaction included due to orthology and bidirectional BLAST with S. cerevisiae gene, added by getModelFromHomology
- 3-methyl-2-oxobutanoate + acetyl-CoA + H2O -> CoA + H+ + 2-isopropylmalate in the mitochondrion. 2-isopropylmalate synthase (EC 2.3.3.13), encoded by YALI0B07447g. PMID 6090272. Reaction included due to bidirectional BLAST with S. cerevisiae gene, added by getModelFromHomology
- 2-oxoglutarate + acetyl-CoA + H2O -> CoA + H+ + homocitrate in the mitochondrion. homocitrate synthase (EC 2.3.3.14), encoded by YALI0F31075g. Reaction included due to orthology and bidirectional BLAST with S. cerevisiae gene, added by getModelFromHomology
- homocitrate <-> but-1-ene-1,2,4-tricarboxylic acid + H2O in the mitochondrion. 2-methylcitrate dehydratase (EC 4.2.1.36), encoded by YALI0E02728g. PMID 5908136. Reaction included due to orthology and bidirectional BLAST with S. cerevisiae gene, added by getModelFromHomology
- but-1-ene-1,2,4-tricarboxylic acid + H2O <-> homoisocitrate in the mitochondrion. homoacontinate hydratase (EC 4.2.1.36), encoded by YALI0E02728g. PMID 2507177. Reaction included due to orthology and bidirectional BLAST with S. cerevisiae gene, added by getModelFromHomology
- homoisocitrate + NAD -> 2-oxoadipic acid + CO2 + H+ + NADH in the mitochondrion. homoisocitrate dehydrogenase (EC 1.1.1.87), encoded by YALI0D10593g. PMID 10714900. Reaction included due to orthology and bidirectional BLAST with S. cerevisiae gene, added by getModelFromHomology
- 2-oxobutanoate + H+ + pyruvate -> (S)-2-acetyl-2-hydroxybutanoate + CO2 in the mitochondrion. 2-aceto-2-hydroxybutanoate synthase (EC 2.2.1.6), encoded by YALI0C00253g or (YALI0C09636g and YALI0C00253g). PMID 8972574. Reaction included due to orthology and bidirectional BLAST with S. cerevisiae gene, added by getModelFromHomology, manual curated grRules
- (S)-2-acetyl-2-hydroxybutanoate + H+ + NADPH -> (2R,3R)-2,3-dihydroxy-3-methylpentanoate + NADP(+) in the mitochondrion. ketol-acid reductoisomerase (2-aceto-2-hydroxybutanoate) (EC 1.1.1.86), encoded by YALI0D03135g. PMID 3027658. Reaction included due to orthology and bidirectional BLAST with S. cerevisiae gene, added by getModelFromHomology
- (2R,3R)-2,3-dihydroxy-3-methylpentanoate -> (S)-3-methyl-2-oxopentanoate + H2O in the mitochondrion. dihydroxy-acid dehydratase (2,3-dihydroxy-3-methylpentanoate) (EC 4.2.1.9), encoded by YALI0C23408g. PMID 14576278. Reaction included due to orthology and bidirectional BLAST with S. cerevisiae gene, added by getModelFromHomology
- H+ + 2 pyruvate -> 2-acetyllactic acid + CO2 in the mitochondrion. acetolactate synthase (EC 2.2.1.6), encoded by YALI0C00253g or (YALI0C09636g and YALI0C00253g). PMID 8972574. Reaction included due to orthology and bidirectional BLAST with S. cerevisiae gene, added by getModelFromHomology, manual curated grRules
- 2-acetyllactic acid + H+ + NADPH -> (R)-2,3-dihydroxy-3-methylbutanoate + NADP(+) in the mitochondrion. acetohydroxy acid isomeroreductase (EC 1.1.1.86), encoded by YALI0D03135g. PMID 8972574. Reaction included due to orthology and bidirectional BLAST with S. cerevisiae gene, added by getModelFromHomology
- (R)-2,3-dihydroxy-3-methylbutanoate -> 3-methyl-2-oxobutanoate + H2O in the mitochondrion. dihydroxy-acid dehydratase (2,3-dihydroxy-3-methylbutanoate) (EC 4.2.1.9), encoded by YALI0C23408g. PMID 14576278. Reaction included due to orthology and bidirectional BLAST with S. cerevisiae gene, added by getModelFromHomology
- (2R,3S)-3-isopropylmalate <-> 2-isopropylmaleic acid + H2O in the cytoplasm. 3-isopropylmalate dehydratase (EC 4.2.1.33), encoded by YALI0B01364g. PMID 3071717. Reaction included due to orthology and bidirectional BLAST with S. cerevisiae gene, added by getModelFromHomology
- 2-isopropylmaleic acid + H2O <-> 2-isopropylmalate in the cytoplasm. 2-isopropylmalate hydratase (EC 4.2.1.33), encoded by YALI0B01364g. PMID 3071717. Reaction included due to orthology and bidirectional BLAST with S. cerevisiae gene, added by getModelFromHomology
- (2R,3S)-3-isopropylmalate + NAD -> (2S)-2-isopropyl-3-oxosuccinate + H+ + NADH in the cytoplasm. 3-isopropylmalate dehydrogenase (EC 1.1.1.85), encoded by YALI0C00407g. PMID 6297759. Identified by MENECO to produce biomass components
- (2S)-2-isopropyl-3-oxosuccinate + H+ -> 4-methyl-2-oxopentanoate + CO2 in the cytoplasm. 2-oxo-4-methyl-3-carboxypentanoate decarboxylation (EC 2.6.1.42), encoded by YALI0F19910g. Reaction included due to orthology and bidirectional BLAST with S. cerevisiae gene, added by getModelFromHomology
- 2-oxoglutarate + L-leucine <-> 4-methyl-2-oxopentanoate + L-glutamate in the cytoplasm. leucine transaminase (EC 2.6.1.42), encoded by YALI0F19910g. PMID 9748245. Reaction included due to orthology and bidirectional BLAST with S. cerevisiae gene, added by getModelFromHomology
- 2-oxoadipic acid + L-glutamate <-> 2-oxoglutarate + L-2-aminoadipate in the cytoplasm. 2-aminoadipate transaminase (EC 2.6.1.39, 2.6.1.57, 2.6.1.7), encoded by YALI0E08360g or YALI0E20977g or YALI0E28787g. PMID 10714900, 19342587. Reaction included due to orthology and bidirectional BLAST with S. cerevisiae gene, added by getModelFromHomology
- 2-oxoglutarate + L-aspartate <-> L-glutamate + oxaloacetate in the cytoplasm. aspartate transaminase (EC 2.6.1.1), encoded by YALI0B02178g or YALI0F29337g. PMID 1859361. Reaction included due to bidirectional BLAST with S. cerevisiae gene, added by getModelFromHomology
- 2-oxoglutarate + L-isoleucine <-> (S)-3-methyl-2-oxopentanoate + L-glutamate in the cytoplasm. isoleucine transaminase (EC 2.6.1.42), encoded by YALI0F19910g. PMID 8798704. Reaction included due to orthology and bidirectional BLAST with S. cerevisiae gene, added by getModelFromHomology
- 2-oxoglutarate + L-phenylalanine <-> keto-phenylpyruvate + L-glutamate in the cytoplasm. phenylalanine transaminase (EC 2.6.1.39, 2.6.1.57), encoded by YALI0E20977g. PMID 9491082, 9491083. Reaction included due to orthology and bidirectional BLAST with S. cerevisiae gene, added by getModelFromHomology
- 3-(4-hydroxyphenyl)pyruvate + L-glutamate <-> 2-oxoglutarate + L-tyrosine in the cytoplasm. tyrosine transaminase (EC 2.6.1.39, 2.6.1.57), encoded by YALI0E20977g. PMID 9491082, 9491083. Reaction included due to orthology and bidirectional BLAST with S. cerevisiae gene, added by getModelFromHomology
- 2-oxoglutarate + erythro-4-hydroxy-L-glutamic acid -> L-glutamate + 4-hydroxy-2-oxoglutarate in the cytoplasm. L-erythro-4-hydroxyglutamate:2-oxoglutarate aminotransferase (EC 2.6.1.1), encoded by YALI0B02178g or YALI0F29337g. Reaction included due to bidirectional BLAST with S. cerevisiae gene, added by getModelFromHomology
- 2-oxoglutarate + L-valine <-> 3-methyl-2-oxobutanoate + L-glutamate in the cytoplasm. valine transaminase (EC 2.6.1.42), encoded by YALI0F19910g. PMID 9748245. Reaction included due to orthology and bidirectional BLAST with S. cerevisiae gene, added by getModelFromHomology
- 3-methyl-2-oxobutanoate + acetyl-CoA + H2O -> 2-isopropylmalate + CoA + H+ in the cytoplasm. 2-isopropylmalate synthase (EC 2.3.3.13), encoded by YALI0B07447g. PMID 6090272. Reaction included due to bidirectional BLAST with S. cerevisiae gene, added by getModelFromHomology
- 2-oxoglutarate + L-tryptophan -> indole-3-pyruvate + L-glutamate in the cytoplasm. tryptophan transaminase (EC 2.6.1.39, 2.6.1.57), encoded by YALI0E20977g. PMID 9491082, 9491083. Reaction included due to orthology and bidirectional BLAST with S. cerevisiae gene, added by getModelFromHomology
- ATP + L-aspartate -> 4-phospho-L-aspartate + ADP in the cytoplasm. aspartate kinase (EC 2.7.2.4), encoded by YALI0D11704g. PMID 9315655. Reaction included due to orthology and bidirectional BLAST with S. cerevisiae gene, added by getModelFromHomology
- 4-phospho-L-aspartate + H+ + NADPH -> L-aspartate 4-semialdehyde + NADP(+) + phosphate in the cytoplasm. aspartate-semialdehyde dehydrogenase (EC 1.2.1.11), encoded by YALI0D13596g. PMID 2570346. Reaction included due to orthology and bidirectional BLAST with S. cerevisiae gene, added by getModelFromHomology
- isocitrate + NADP(+) -> 2-oxoglutarate + CO2 + NADPH in the cytoplasm. isocitrate dehydrogenase (NADP) (EC 1.1.1.42), encoded by YALI0F04095g. PMID 9175438. Reaction included due to orthology and bidirectional BLAST with S. cerevisiae gene, added by getModelFromHomology
- acetyl-CoA + H2O + oxaloacetate -> citrate + CoA + H+ in the mitochondrion. citrate synthase (EC 2.3.3.1), encoded by YALI0E00638g or YALI0E02684g. PMID 9140965. Reaction included due to orthology and bidirectional BLAST with S. cerevisiae gene, added by getModelFromHomology
- citrate <-> cis-aconitate + H2O in the mitochondrion. citrate to cis-aconitate(3-) (EC 4.2.1.3), encoded by YALI0D09361g or YALI0E14949g. PMID 21623372.
- cis-aconitate + H2O <-> isocitrate in the mitochondrion. cis-aconitate(3-) to isocitrate (EC 4.2.1.3), encoded by YALI0D09361g or YALI0E14949g. PMID 21623372.
- isocitrate + NAD -> 2-oxoglutarate + CO2 + NADH in the mitochondrion. isocitrate dehydrogenase (NAD+) (EC 1.1.1.41), encoded by YALI0D06303g or (YALI0E05137g and YALI0D06303g) or YALI0E05137g. PMID 1644826.
- citrate <-> cis-aconitate + H2O in the cytoplasm. citrate to cis-aconitate(3-), cytoplasmic (EC 4.2.1.3), encoded by YALI0D09361g or YALI0E14949g. PMID 15975908.
- cis-aconitate + H2O <-> isocitrate in the cytoplasm. cis-aconitate(3-) to isocitrate (EC 4.2.1.3), encoded by YALI0D09361g or YALI0E14949g. PMID 15975908.
- 2-oxoglutarate + acetyl-CoA + H2O -> CoA + H+ + homocitrate in the nucleus. homocitrate synthase (EC 2.3.3.14), encoded by YALI0F31075g. Reaction included due to orthology and bidirectional BLAST with S. cerevisiae gene, added by getModelFromHomology
- isocitrate + NADP(+) -> 2-oxoglutarate + CO2 + NADPH in the peroxisome. isocitrate dehydrogenase (NADP+), peroxisomal (EC 1.1.1.42), encoded by YALI0F04095g. PMID 9175438. Reaction included due to orthology and bidirectional BLAST with S. cerevisiae gene, added by getModelFromHomology
- 2-oxoglutarate + L-aspartate <-> L-glutamate + oxaloacetate in the peroxisome. aspartate transaminase (EC 2.6.1.1), encoded by YALI0B02178g or YALI0F29337g. PMID 9288922. Reaction included due to bidirectional BLAST with S. cerevisiae gene, added by getModelFromHomology
- 3-(4-hydroxyphenyl)pyruvate + L-glutamate -> 2-oxoglutarate + L-tyrosine in the peroxisome. tyrosine transaminase (EC 2.6.1.1), encoded by YALI0B02178g or YALI0F29337g. Reaction included due to bidirectional BLAST with S. cerevisiae gene, added by getModelFromHomology
- 2-oxoglutarate + erythro-4-hydroxy-L-glutamic acid -> 4-hydroxy-2-oxoglutarate + L-glutamate in the peroxisome. L-erythro-4-hydroxyglutamate:2-oxoglutarate aminotransferase (EC 2.6.1.1), encoded by YALI0B02178g or YALI0F29337g. Reaction included due to bidirectional BLAST with S. cerevisiae gene, added by getModelFromHomology
- acetyl-CoA + H2O + oxaloacetate -> CoA + H+ + citrate in the peroxisome. citrate synthase, peroxisomal (EC 2.3.3.16), encoded by YALI0E00638g or YALI0E02684g. PMID 10587442. Reaction included due to bidirectional BLAST with S. cerevisiae gene, added by getModelFromHomology

Subsystem: 2-Oxocarboxylic acid metabolism